Nicotinate and nicotinamide metabolism - Erwinia pyrifoliae Ep1/96
KEGG pathway epy00760
Organism: Erwinia pyrifoliae Ep1/96 (Prokaryotes > Bacteria > Enterobacteria > Erwinia)
Projected from a reference pathway through KEGG orthologs, so not all of it need apply to this organism.
Class: Metabolism > Metabolism of cofactors and vitamins

NAD biosynthesis, aspartate => quinolinate => NAD (module M00115, complete in this genome):
1. L-Aspartate => Iminoaspartate. L-Aspartate + Oxygen <=> Iminoaspartate + Hydrogen peroxide (R00481, EC 1.4.3.16). Catalysed by L-aspartate oxidase: nadB (EpC_09960).
2. Iminoaspartate => Quinolinate. Quinolinate + 2 H2O + Orthophosphate <=> Iminoaspartate + Glycerone phosphate (R04292, EC 2.5.1.72). Catalysed by quinolinate synthase: nadA (EpC_24240).
3. Quinolinate => Nicotinate D-ribonucleotide. Nicotinate D-ribonucleotide + Diphosphate + CO2 <=> Quinolinate + 5-Phospho-alpha-D-ribose 1-diphosphate (R03348, EC 2.4.2.19). Catalysed by nicotinate-nucleotide pyrophosphorylase (carboxylating): nadC (EpC_07800).
4. Nicotinate D-ribonucleotide <=> Deamino-NAD+. ATP + Nicotinate D-ribonucleotide <=> Diphosphate + Deamino-NAD+ (R03005, EC 2.7.7.1, 2.7.7.18). Catalysed by nicotinate-nucleotide adenylyltransferase: nadD (EpC_24850); HTH-type transcriptional regulator, transcriptional repressor of NAD biosynthesis genes: nadR (EpC_06690).
5. Deamino-NAD+ => NAD+. ATP + Deamino-NAD+ + Ammonia <=> AMP + Diphosphate + NAD+ (R00189, EC 6.3.1.5). Catalysed by NAD+ synthase: nadE (EpC_19400).

Further reactions:
* Succinate semialdehyde => Succinate. Succinate semialdehyde + NAD+ + H2O <=> Succinate + NADH + H+ (R00713, EC 1.2.1.16, 1.2.1.24). Catalysed by succinate-semialdehyde dehydrogenase / glutarate-semialdehyde dehydrogenase: EpC_22190; succinate-semialdehyde dehydrogenase: aldD (EpC_pEp360210).
* Succinate semialdehyde => Succinate. Succinate semialdehyde + NADP+ + H2O <=> Succinate + NADPH + H+ (R00714, EC 1.2.1.16, 1.2.1.79). Catalysed by succinate-semialdehyde dehydrogenase / glutarate-semialdehyde dehydrogenase: EpC_22190; succinate-semialdehyde dehydrogenase: aldD.
* Nicotinate D-ribonucleotide <=> Nicotinate. Nicotinate D-ribonucleotide + Diphosphate + ADP + Orthophosphate <=> Nicotinate + 5-Phospho-alpha-D-ribose 1-diphosphate + ATP + H2O + H+ (R01724, EC 6.3.4.21). Catalysed by nicotinate phosphoribosyltransferase: pncB (EpC_22540).
* Nicotinate D-ribonucleotide => Nicotinate D-ribonucleoside. Nicotinate D-ribonucleotide + H2O <=> Nicotinate D-ribonucleoside + Orthophosphate (R03346, EC 3.1.3.5). Catalysed by 5'-nucleotidase: nagD (EpC_24690); 5'/3'-nucleotidase: surE (EpC_28190); 5'-nucleotidase / UDP-sugar diphosphatase: ushA (EpC_25690).
* Nicotinate D-ribonucleoside <=> Nicotinate. Nicotinate D-ribonucleoside + Orthophosphate <=> Nicotinate + alpha-D-Ribose 1-phosphate + H+ (R02295, EC 2.4.2.1). Catalysed by purine-nucleoside phosphorylase: deoD (EpC_06640).
* Deamino-NAD+ => Nicotinate D-ribonucleotide. Deamino-NAD+ + H2O <=> AMP + Nicotinate D-ribonucleotide (R03004, EC 3.6.1.22, 3.6.1.9). Catalysed by NAD+ diphosphatase: nudC (EpC_02630); nucleoside triphosphate diphosphatase: mazG (EpC_28410).
* Nicotinamide => Nicotinate. Nicotinamide + H2O <=> Nicotinate + Ammonia (R01268, EC 3.5.1.19). Catalysed by nicotinamidase/pyrazinamidase: pncA (EpC_16350).
* NAD+ => Nicotinamide D-ribonucleotide. NAD+ + H2O <=> AMP + Nicotinamide D-ribonucleotide (R00103, EC 3.6.1.22, 3.6.1.9). Catalysed by NAD+ diphosphatase: nudC; nucleoside triphosphate diphosphatase: mazG.
* Nicotinamide D-ribonucleotide <=> NAD+. ATP + Nicotinamide D-ribonucleotide <=> Diphosphate + NAD+ (R00137, EC 2.7.7.1, 2.7.7.18). Catalysed by nicotinate-nucleotide adenylyltransferase: nadD; HTH-type transcriptional regulator, transcriptional repressor of NAD biosynthesis genes: nadR.
* NAD+ => NADP+. ATP + NAD+ <=> ADP + NADP+ (R00104, EC 2.7.1.23). Catalysed by NAD+ kinase: ppnK (EpC_09910).
* NAD+ <=> NADP+. NADPH + NAD+ <=> NADP+ + NADH (R00112, EC 1.6.1.1). Catalysed by NAD(P) transhydrogenase: udhA (EpC_01620).
* NAD+ => Nicotinamide. NAD+ + Histone N6-acetyl-L-lysine + H2O <=> Nicotinamide + Histone-L-lysine + O-Acetyl-ADP-ribose + H+ (R10633, EC 2.3.1.286). Catalysed by NAD-dependent protein deacetylase/lipoamidase: npdA (EpC_20990).
* NAD+ => Nicotinamide. NAD+ + Protein N6-acetyl-L-lysine + H2O <=> Nicotinamide + Protein lysine + O-Acetyl-ADP-ribose + H+ (R10634, EC 2.3.1.286). Catalysed by NAD-dependent protein deacetylase/lipoamidase: npdA.
* Nicotinamide D-ribonucleotide => Nicotinate D-ribonucleotide. Nicotinamide D-ribonucleotide + H2O <=> Nicotinate D-ribonucleotide + Ammonia (R02322, EC 3.5.1.42). Catalysed by nicotinamide-nucleotide amidase: cinA (EpC_27950).
* Nicotinamide D-ribonucleotide => Nicotinamide-beta-riboside. Nicotinamide D-ribonucleotide + H2O <=> Nicotinamide-beta-riboside + Orthophosphate (R02323, EC 3.1.3.5). Catalysed by 5'-nucleotidase: nagD; 5'/3'-nucleotidase: surE; 5'-nucleotidase / UDP-sugar diphosphatase: ushA.
* Nicotinamide-beta-riboside <=> Nicotinamide. Nicotinamide-beta-riboside + Orthophosphate <=> Nicotinamide + alpha-D-Ribose 1-phosphate (R02294, EC 2.4.2.1). Catalysed by purine-nucleoside phosphorylase: deoD.
* Nicotinamide-beta-riboside => Nicotinamide D-ribonucleotide. ATP + Nicotinamide-beta-riboside <=> ADP + Nicotinamide D-ribonucleotide (R02324, EC 2.7.1.22). Catalysed by HTH-type transcriptional regulator, transcriptional repressor of NAD biosynthesis genes: nadR.

Modules complete in this genome:
* NAD biosynthesis, aspartate => quinolinate => NAD (M00115)
